Generated by homology with MetaCyc database (JunGeng/Microbiota-D3): anhydromuropeptides recycling I
Organism: Roseburia intestinalis
6 reactions and 6 genes.

1. N-acetylglucosamine-6-phosphate deacetylase (NAG6PDEACET-RXN), EC 3.5.1.25
   N-Acetyl-D-glucosamine 6-phosphate + H2O -> acetate + D-Glucosamine phosphate  (system)
   Genes: WP_006857386.1

2. phosphoglucosamine mutase (5.4.2.10-RXN), EC 5.4.2.10
   D-Glucosamine phosphate <-> alpha-D-glucosamine 1-phosphate  (system)
   Genes: WP_006856694.1

3. glucosamine-1-phosphate N-acetyltransferase;glucosamine-1-phosphate acetyltransferase (2.3.1.157-RXN), EC 2.3.1.157
   acetyl-CoA + alpha-D-glucosamine 1-phosphate -> CoA + N-acetyl-alpha-D-glucosamine 1-phosphate + H+  (system)
   Genes: WP_006856282.1

4. UDP-N-acetylglucosamine pyrophosphorylase;N-acetylglucosamine-1-phosphate uridylyltransferase;N-acetylglucosamine-1-phosphate uridyltransferase;UDP-N-acetylglucosamine diphosphorylase (NAG1P-URIDYLTRANS-RXN), EC 2.7.7.23
   N-acetyl-alpha-D-glucosamine 1-phosphate + H+ + UTP -> diphosphate + UDP-N-acetyl-alpha-D-glucosamine  (system)
   Genes: WP_006856282.1 or WP_044999472.1

5. UDP-N-acetylglucosamine 1-carboxyvinyltransferase;UDP-N-acetylglucosamine enolpyruvyl transferase (UDPNACETYLGLUCOSAMENOLPYRTRANS-RXN), EC 2.5.1.7
   phosphoenolpyruvate + UDP-N-acetyl-alpha-D-glucosamine -> phosphate + UDP-N-acetyl-alpha-D-glucosamine-enolpyruvate  (system)
   Genes: WP_006856289.1

6. UDP-N-acetylenolpyruvylglucosamine reductase;UDP-N-acetylenolpyruvoylglucosamine reductase (UDPNACETYLMURAMATEDEHYDROG-RXN), EC 1.3.1.98
   NADPH + H+ + UDP-N-acetyl-alpha-D-glucosamine-enolpyruvate -> NADP+ + UDP-N-acetyl-alpha-D-muramate  (system)
   Genes: WP_006855232.1